unknown_taxon_SEED_model (freiburgermsu/CommScores): Fatty acid elongation
Organism: an organism or community that the file does not name
19 reactions and 8 genes.
The model file names no subsystems; reactions are grouped by the subsystem or pathway that their identifiers have in BiGG, VMH, KEGG or MetaCyc, so a group may be only a fragment of its pathway.

reaction | equation | compartment | EC | gene rule | PMID
(S)-3-Hydroxyhexadecanoyl-CoA:NAD+ oxidoreductase | NAD + (S)-3-Hydroxyhexadecanoyl-CoA <=> NADH + H+ + 3-Oxopalmitoyl-CoA | cytosol | 1.1.1.211, 1.1.1.35 | PAg3_S12_assembly.RAST.CDS.2370 or PAg3_S12_assembly.RAST.CDS.3578 | -
myristoyl-CoA:acetylCoA C-myristoyltransferase | CoA + 3-Oxopalmitoyl-CoA => Acetyl-CoA + Myristoyl-CoA | cytosol | 2.3.1.155, 2.3.1.16 | PAg3_S12_assembly.RAST.CDS.2369 or PAg3_S12_assembly.RAST.CDS.2369_mRNA or PAg3_S12_assembly.RAST.CDS.3579 or PAg3_S12_assembly.RAST.CDS.3579_mRNA | -
butanoyl CoA acetyl CoA C butanoyltransferase | Acetyl-CoA + Butyryl-CoA <=> CoA + 3-Oxohexanoyl-CoA | cytosol | 2.3.1.16, 2.3.1.9 | PAg3_S12_assembly.RAST.CDS.2369 or PAg3_S12_assembly.RAST.CDS.2369_mRNA or PAg3_S12_assembly.RAST.CDS.3579 or PAg3_S12_assembly.RAST.CDS.3579_mRNA | -
(S)-Hydroxyhexanoyl-CoA:NAD+ oxidoreductase | NAD + (S)-Hydroxyhexanoyl-CoA <=> NADH + H+ + 3-Oxohexanoyl-CoA | cytosol | 1.1.1.211, 1.1.1.35 | PAg3_S12_assembly.RAST.CDS.2370 or PAg3_S12_assembly.RAST.CDS.3578 | -
(S)-Hydroxydecanoyl-CoA hydro-lyase | (S)-Hydroxydecanoyl-CoA <=> H2O + (2E)-Decenoyl-CoA | cytosol | 4.2.1.17, 4.2.1.74 | PAg3_S12_assembly.RAST.CDS.2370 or PAg3_S12_assembly.RAST.CDS.3578 | -
(S)-3-Hydroxydodecanoyl-CoA hydro-lyase | (S)-3-Hydroxydodecanoyl-CoA <=> H2O + (2E)-Dodecenoyl-CoA | cytosol | 4.2.1.17, 4.2.1.74 | PAg3_S12_assembly.RAST.CDS.2370 or PAg3_S12_assembly.RAST.CDS.3578 | -
(S)-3-Hydroxytetradecanoyl-CoA:NAD+ oxidoreductase | NAD + (S)-3-Hydroxytetradecanoyl-CoA <=> NADH + H+ + 3-Oxotetradecanoyl-CoA | cytosol | 1.1.1.211, 1.1.1.35 | PAg3_S12_assembly.RAST.CDS.2370 or PAg3_S12_assembly.RAST.CDS.3578 | -
Lauroyl-CoA:acetyl-CoA C-acyltransferase | CoA + 3-Oxotetradecanoyl-CoA => Acetyl-CoA + Lauroyl-CoA | cytosol | 2.3.1.16 | PAg3_S12_assembly.RAST.CDS.2369 or PAg3_S12_assembly.RAST.CDS.2369_mRNA or PAg3_S12_assembly.RAST.CDS.3579 or PAg3_S12_assembly.RAST.CDS.3579_mRNA | -
(S)-3-Hydroxyhexadecanoyl-CoA hydro-lyase | (S)-3-Hydroxyhexadecanoyl-CoA <=> H2O + (2E)-Hexadecenoyl-CoA | cytosol | 4.2.1.17, 4.2.1.74 | PAg3_S12_assembly.RAST.CDS.2370 or PAg3_S12_assembly.RAST.CDS.3578 | -
(S)-Hydroxydecanoyl-CoA:NAD+ oxidoreductase | NAD + (S)-Hydroxydecanoyl-CoA <=> NADH + H+ + 3-Oxodecanoyl-CoA | cytosol | 1.1.1.211, 1.1.1.35 | PAg3_S12_assembly.RAST.CDS.2370 or PAg3_S12_assembly.RAST.CDS.3578 | -
Octanoyl-CoA:acetyl-CoA C-acyltransferase | CoA + 3-Oxodecanoyl-CoA => Acetyl-CoA + Octanoyl-CoA | cytosol | 2.3.1.16 | PAg3_S12_assembly.RAST.CDS.2369 or PAg3_S12_assembly.RAST.CDS.2369_mRNA or PAg3_S12_assembly.RAST.CDS.3579 or PAg3_S12_assembly.RAST.CDS.3579_mRNA | -
(S)-Hydroxyoctanoyl-CoA hydro-lyase | (S)-Hydroxyoctanoyl-CoA <=> H2O + (2E)-Octenoyl-CoA | cytosol | 4.2.1.17, 4.2.1.74 | PAg3_S12_assembly.RAST.CDS.2370 or PAg3_S12_assembly.RAST.CDS.3578 | -
Palmitoyl-CoA hydrolase | H2O + Palmitoyl-CoA => CoA + H+ + Palmitate | cytosol | 3.1.2.2, 3.1.2.22 | PAg3_S12_assembly.RAST.CDS.3140 or PAg3_S12_assembly.RAST.CDS.3140_mRNA | -
(S)-3-Hydroxydodecanoyl-CoA:NAD+ oxidoreductase | NAD + (S)-3-Hydroxydodecanoyl-CoA <=> NADH + H+ + 3-Oxododecanoyl-CoA | cytosol | 1.1.1.211, 1.1.1.35 | PAg3_S12_assembly.RAST.CDS.2370 or PAg3_S12_assembly.RAST.CDS.3578 | -
Decanoyl-CoA:acetyl-CoA C-acyltransferase | CoA + 3-Oxododecanoyl-CoA => Acetyl-CoA + Decanoyl-CoA | cytosol | 2.3.1.16 | PAg3_S12_assembly.RAST.CDS.2369 or PAg3_S12_assembly.RAST.CDS.2369_mRNA or PAg3_S12_assembly.RAST.CDS.3579 or PAg3_S12_assembly.RAST.CDS.3579_mRNA | -
(S)-3-Hydroxytetradecanoyl-CoA hydro-lyase | (S)-3-Hydroxytetradecanoyl-CoA <=> H2O + (2E)-Tetradecenoyl-CoA | cytosol | 4.2.1.17, 4.2.1.74 | PAg3_S12_assembly.RAST.CDS.2370 or PAg3_S12_assembly.RAST.CDS.3578 | -
(S)-Hydroxyhexanoyl-CoA hydro-lyase | (S)-Hydroxyhexanoyl-CoA <=> H2O + (2E)-Hexenoyl-CoA | cytosol | 4.2.1.-, 4.2.1.17, 4.2.1.74 | PAg3_S12_assembly.RAST.CDS.2370 or PAg3_S12_assembly.RAST.CDS.3578 | -
(S)-Hydroxyoctanoyl-CoA:NAD+ oxidoreductase | NAD + (S)-Hydroxyoctanoyl-CoA <=> NADH + H+ + 3-Oxooctanoyl-CoA | cytosol | 1.1.1.211, 1.1.1.35 | PAg3_S12_assembly.RAST.CDS.2370 or PAg3_S12_assembly.RAST.CDS.3578 | -
Hexanoyl-CoA:acetyl-CoA C-acyltransferase | CoA + 3-Oxooctanoyl-CoA => Acetyl-CoA + Hexanoyl-CoA | cytosol | 2.3.1.16 | PAg3_S12_assembly.RAST.CDS.2369 or PAg3_S12_assembly.RAST.CDS.2369_mRNA or PAg3_S12_assembly.RAST.CDS.3579 or PAg3_S12_assembly.RAST.CDS.3579_mRNA | -

Genes: PAg3_S12_assembly.RAST.CDS.2370, PAg3_S12_assembly.RAST.CDS.3578, PAg3_S12_assembly.RAST.CDS.2369, PAg3_S12_assembly.RAST.CDS.2369_mRNA, PAg3_S12_assembly.RAST.CDS.3579, PAg3_S12_assembly.RAST.CDS.3579_mRNA, PAg3_S12_assembly.RAST.CDS.3140, PAg3_S12_assembly.RAST.CDS.3140_mRNA